One subsystem of SRR9275274.asm1 (Gibbons-Lab/2021_microbiome_course_data), a genome-scale metabolic model of an organism or community that the file does not name: 5 reactions and 1 gene.
The model file names no subsystems; reactions are grouped by the subsystem or pathway that their identifiers have in BiGG, VMH, KEGG or MetaCyc, so a group may be only a fragment of its pathway.

1. Cadaverine aminotranferase
   1,5-Diaminopentane + 2-Oxoglutarate -> L-Glutamate + H2O + H+ + Piperideine  (cytosol)

2. 5-aminopentanoate:2-oxoglutarate aminotransferase, EC 2.6.1.48
   5-Aminopentanoate + 2-Oxoglutarate <-> L-Glutamate + 5-Oxopentanoate  (cytosol)
   Genes: k141_32_105

3. Glutarate-semialdehyde:NAD+ oxidoreductase, EC 1.2.1.20
   H2O + NAD+ + 5-Oxopentanoate <-> Glutarate + 2 H+ + NADH  (cytosol)

4. Glutarate hydroxylase
   2-Oxoglutarate + Glutarate + O2 -> (S)-2-Hydroxyglutarate + CO2 + Succinate  (cytosol)

5. Piperideine dehydrogenase, EC 1.5.1
   2 H2O + NAD+ + Piperideine -> 5-Aminopentanoate + H+ + NADH  (cytosol)

Subsystem: Lysine metabolism